Pathway: Monobactam biosynthesis - Shewanella baltica OS678
KEGG pathway sbt00261
Organism: Shewanella baltica OS678 (Prokaryotes > Bacteria > other Gammaproteobacteria > Shewanella)
Projected from a reference pathway through KEGG orthologs, so not all of it need apply to this organism.
Class: Metabolism > Biosynthesis of other secondary metabolites

[Reactions]
  L-Aspartate => 4-Phospho-L-aspartate. ATP + L-Aspartate <=> ADP + 4-Phospho-L-aspartate (R00480, EC 2.7.2.4). Catalysed by aspartate kinase: Sbal678_3273, Sbal678_3870; bifunctional aspartokinase / homoserine dehydrogenase 1: Sbal678_1335; bifunctional aspartokinase / homoserine dehydrogenase 2: Sbal678_0569.
  Sulfate => Adenylyl sulfate. ATP + Sulfate <=> Diphosphate + Adenylyl sulfate (R00529, EC 2.7.7.4). Catalysed by sulfate adenylyltransferase subunit 1: Sbal678_0990; sulfate adenylyltransferase subunit 2: Sbal678_0989.
  Pyruvate + L-Aspartate 4-semialdehyde => (2S,4S)-4-Hydroxy-2,3,4,5-tetrahydrodipicolinate. L-Aspartate 4-semialdehyde + Pyruvate <=> (2S,4S)-4-Hydroxy-2,3,4,5-tetrahydrodipicolinate + H2O (R10147, EC 4.3.3.7). Catalysed by 4-hydroxy-tetrahydrodipicolinate synthase: Sbal678_2670.
  (2S,4S)-4-Hydroxy-2,3,4,5-tetrahydrodipicolinate => 2,3,4,5-Tetrahydrodipicolinate. 2,3,4,5-Tetrahydrodipicolinate + NAD+ + H2O <=> (2S,4S)-4-Hydroxy-2,3,4,5-tetrahydrodipicolinate + NADH + H+ (R04198, EC 1.17.1.8). Catalysed by 4-hydroxy-tetrahydrodipicolinate reductase: Sbal678_3546.
  (2S,4S)-4-Hydroxy-2,3,4,5-tetrahydrodipicolinate => 2,3,4,5-Tetrahydrodipicolinate. 2,3,4,5-Tetrahydrodipicolinate + NADP+ + H2O <=> (2S,4S)-4-Hydroxy-2,3,4,5-tetrahydrodipicolinate + NADPH + H+ (R04199, EC 1.17.1.8). Catalysed by 4-hydroxy-tetrahydrodipicolinate reductase: Sbal678_3546.

[Other genes on the map]
  Sbal678_2847: aspartate-semialdehyde dehydrogenase [K00133; EC 1.2.1.11]
